bin38.mdl (vicru93/Community-scale-metabolic-modelling-in-AD): Oxidative Phosphorylation
Organism: an organism or community that the file does not name
7 reactions and 33 genes.
The model file names no subsystems; reactions are grouped by the subsystem or pathway that their identifiers have in BiGG, VMH, KEGG or MetaCyc, so a group may be only a fragment of its pathway.

- FADH2 + Ubiquinone-8 => FAD + H+ + Ubiquinol-8 in the cytosol. succinate dehyrdogenase, encoded by bin38.fa_assembly.RAST.CDS.1816 and bin38.fa_assembly.RAST.CDS.1817_mRNA and bin38.fa_assembly.RAST.CDS.1817 and bin38.fa_assembly.RAST.CDS.1816_mRNA. MetaNetX MNXR104630.
- NADH + H+ + Menaquinone 8 => NAD + Menaquinol 8 in the cytosol. NADH dehydrogenase (menaquinone-8 & 0 protons) (EC 1.6.5.3), encoded by bin38.fa_assembly.RAST.CDS.1189. MetaNetX MNXR101863.
- NADH + H+ + 2-Demethylmenaquinone 8 => NAD + 2-Demethylmenaquinol 8 in the cytosol. quinone reductase (EC 1.6.5.3, 1.6.5.2), encoded by bin38.fa_assembly.RAST.CDS.1189. MetaNetX MNXR101876.
- Glycerol-3-phosphate + Menaquinone 8 => Glycerone-phosphate + Menaquinol 8 in the cytosol. glycerol-3-phosphate dehydrogenase (menaquinone-8) (EC 1.1.99.5), encoded by bin38.fa_assembly.RAST.CDS.1716 and bin38.fa_assembly.RAST.CDS.1715_mRNA and bin38.fa_assembly.RAST.CDS.1716_mRNA and bin38.fa_assembly.RAST.CDS.1715. MetaNetX MNXR99881.
- NADH [cytosol] + NADP [cytosol] + 2 H+ [extracellular space] => NAD [cytosol] + NADPH [cytosol] + 2 H+ [cytosol]. NAD(P) transhydrogenase (periplasm) (EC 1.6.1.1), encoded by bin38.fa_assembly.RAST.CDS.956 and bin38.fa_assembly.RAST.CDS.1181_mRNA and bin38.fa_assembly.RAST.CDS.2248_mRNA and bin38.fa_assembly.RAST.CDS.2247_mRNA and bin38.fa_assembly.RAST.CDS.958 and bin38.fa_assembly.RAST.CDS.957_mRNA and bin38.fa_assembly.RAST.CDS.1183_mRNA and bin38.fa_assembly.RAST.CDS.956_mRNA and bin38.fa_assembly.RAST.CDS.1182_mRNA and bin38.fa_assembly.RAST.CDS.2247 and bin38.fa_assembly.RAST.CDS.2246_mRNA and bin38.fa_assembly.RAST.CDS.2246 and bin38.fa_assembly.RAST.CDS.1182 and bin38.fa_assembly.RAST.CDS.958_mRNA and bin38.fa_assembly.RAST.CDS.957 and bin38.fa_assembly.RAST.CDS.2248 and bin38.fa_assembly.RAST.CDS.1183 and bin38.fa_assembly.RAST.CDS.1181. Rhea 11695; MetaNetX MNXR104805.
- 2 H+ [cytosol] + H2 [cytosol] + Ubiquinone-8 [cytosol] => 2 H+ [extracellular space] + Ubiquinol-8 [cytosol]. hydrogenase (ubiquinone-8: 2 protons) (periplasm) (EC 1.18.99.1), encoded by bin38.fa_assembly.RAST.CDS.3198_mRNA and bin38.fa_assembly.RAST.CDS.3198. MetaNetX MNXR100753.
- H+ [extracellular space] + Nitrate [cytosol] + Ubiquinol-8 [cytosol] => H2O [cytosol] + Nitrite [cytosol] + Ubiquinone-8 [cytosol]. Nitrate reductase (Ubiquinol-8) (periplasm) (EC 1.7.99.4), encoded by bin38.fa_assembly.RAST.CDS.2875 and bin38.fa_assembly.RAST.CDS.1799 and bin38.fa_assembly.RAST.CDS.1799_mRNA and bin38.fa_assembly.RAST.CDS.2875_mRNA. MetaNetX MNXR101986.

Genes: bin38.fa_assembly.RAST.CDS.1816, bin38.fa_assembly.RAST.CDS.1817_mRNA, bin38.fa_assembly.RAST.CDS.1817, bin38.fa_assembly.RAST.CDS.1816_mRNA, bin38.fa_assembly.RAST.CDS.1189, bin38.fa_assembly.RAST.CDS.1716, bin38.fa_assembly.RAST.CDS.1715_mRNA, bin38.fa_assembly.RAST.CDS.1716_mRNA, bin38.fa_assembly.RAST.CDS.1715, bin38.fa_assembly.RAST.CDS.956, bin38.fa_assembly.RAST.CDS.1181_mRNA, bin38.fa_assembly.RAST.CDS.2248_mRNA, bin38.fa_assembly.RAST.CDS.2247_mRNA, bin38.fa_assembly.RAST.CDS.958, bin38.fa_assembly.RAST.CDS.957_mRNA, bin38.fa_assembly.RAST.CDS.1183_mRNA, bin38.fa_assembly.RAST.CDS.956_mRNA, bin38.fa_assembly.RAST.CDS.1182_mRNA, bin38.fa_assembly.RAST.CDS.2247, bin38.fa_assembly.RAST.CDS.2246_mRNA, bin38.fa_assembly.RAST.CDS.2246, bin38.fa_assembly.RAST.CDS.1182, bin38.fa_assembly.RAST.CDS.958_mRNA, bin38.fa_assembly.RAST.CDS.957, bin38.fa_assembly.RAST.CDS.2248, bin38.fa_assembly.RAST.CDS.1183, bin38.fa_assembly.RAST.CDS.1181, bin38.fa_assembly.RAST.CDS.3198_mRNA, bin38.fa_assembly.RAST.CDS.3198, bin38.fa_assembly.RAST.CDS.2875, bin38.fa_assembly.RAST.CDS.1799, bin38.fa_assembly.RAST.CDS.1799_mRNA, bin38.fa_assembly.RAST.CDS.2875_mRNA